iCR744 (opencobra/m_model_collection): Alternate Carbon Metabolism
Organism: an organism or community that the file does not name
40 reactions and 36 genes.
The model file names no subsystems; reactions are grouped by the subsystem or pathway that their identifiers have in BiGG, VMH, KEGG or MetaCyc, so a group may be only a fragment of its pathway.

- ru5p-D ⇌ ara5p in the cytoplasm. arabinose-5-phosphate isomerase (EC 5.3.1.13), encoded by Rfer_4237.
- h2o + arbt6p → g6p + hqn in the cytoplasm. Arbutin 6-phosphate glucohydrolase (EC 3.2.1.86), encoded by Rfer_1111 or Rfer_1102.
- g1p ⇌ g6p in the cytoplasm. phosphoglucomutase (EC 5.4.2.2, 5.4.2.5, 5.4.2.8), encoded by Rfer_1145.
- g6p + udpg → udp + h + tre6p in the cytoplasm. alpha,alpha-trehalose-phosphate synthase (UDP-forming) (EC 2.4.1.15), encoded by Rfer_2163.
- h2o + tre6p → pi + tre in the cytoplasm. trehalose-phosphatase (EC 3.1.3.12), encoded by Rfer_2155.
- h + nadh + glyald ⇌ glyc + nad in the cytoplasm. alcohol dehydrogenase (glycerol) (EC 1.1.1.21, 1.1.1.72), encoded by Rfer_0121.
- glyc + atp → glyc3p + h + adp in the cytoplasm. glycerol kinase (EC 2.7.1.30), encoded by Rfer_3678.
- glyc3p + nadp ⇌ nadph + h + dhap in the cytoplasm. glycerol-3-phosphate dehydrogenase (NADP) (EC 1.1.1.94), encoded by Rfer_1313.
- fc1p ⇌ lald-L + dhap in the cytoplasm. L-fuculose 1-phosphate aldolase (EC 4.1.2.17), encoded by Rfer_3750.
- malttr + malt → glc-D + maltttr in the cytoplasm. Amylomaltase (maltotriose) (EC 2.4.1.25), encoded by Rfer_2156 or Rfer_0514.
- malt + maltttr → maltpt + glc-D in the cytoplasm. Amylomaltase (maltotetraose) (EC 2.4.1.25), encoded by Rfer_2156 or Rfer_0514.
- maltpt + malt → glc-D + malthx in the cytoplasm. Amylomaltase (maltopentaose) (EC 2.4.1.25), encoded by Rfer_2156 or Rfer_0514.
- malt + malthx → glc-D + malthp in the cytoplasm. Amylomaltase (maltohexaose) (EC 2.4.1.25), encoded by Rfer_2156 or Rfer_0514.
- pi + malthp ⇌ g1p + malthx in the cytoplasm. Maltodextrin phosphorylase (maltoheptaose) (EC 2.4.1.1), encoded by Rfer_3895.
- pi + maltpt ⇌ g1p + maltttr in the cytoplasm. Maltodextrin phosphorylase (maltopentaose) (EC 2.4.1.1), encoded by Rfer_3895.
- pi + malthx ⇌ maltpt + g1p in the cytoplasm. Maltodextrin phosphorylase (maltohexaose) (EC 2.4.1.1), encoded by Rfer_3895.
- galctn-D → h2o + 2dh3dgal in the cytoplasm. galactonate dehydratase (EC 4.2.1.140, 4.2.1.6), encoded by Rfer_0951 or Rfer_0950.
- 2dh3dgal + atp → h + adp + 2dh3dgal6p in the cytoplasm. 2-dehydro-3-deoxygalactonokinase (EC 2.7.1.178, 2.7.1.58), encoded by Rfer_0949.
- glcn-D + atp → h + adp + 6pgc in the cytoplasm. gluconokinase (EC 2.7.1.12), encoded by Rfer_0956.
- h + nadh + hpyr → nad + glyc-R in the cytoplasm. hydroxypyruvate reductase (EC 1.1.1.26, 1.1.1.29, 1.1.1.81), encoded by Rfer_3829.
- nadph + h + hpyr → nadp + glyc-R in the cytoplasm. hydroxypyruvate reductase (EC 1.1.1, 1.1.1.79, 1.1.1.81), encoded by Rfer_3829.
- h2o + lcts → gal + glc-D in the cytoplasm. lactase (EC 3.2.1.108, 3.2.1.23), encoded by Rfer_1113.
- h2o + 2pglyc → pi + glyclt in the cytoplasm. phosphoglycolate phosphatase (EC 3.1.3.18), encoded by Rfer_2829 or Rfer_3611.
- ubq8 + glyclt → ubq8h2 + glx in the cytoplasm. Glycolate oxidase, encoded by Rfer_0606 and Rfer_0481.
- glyclt + mqn8 → mql8 + glx in the cytoplasm. Glycolate oxidase, encoded by Rfer_0606 and Rfer_0481.
- glyclt + 2dmmq8 → 2dmmql8 + glx in the cytoplasm. Glycolate oxidase, encoded by Rfer_0606 and Rfer_0481.
- man1p ⇌ man6p in the cytoplasm. phosphomannomutase (EC 5.4.2.8), encoded by Rfer_2999.
- man6p ⇌ f6p in the cytoplasm. mannose-6-phosphate isomerase (EC 5.3.1.8), encoded by Rfer_1122.
- atp + coa + pheac → ppi + phaccoa + amp in the cytoplasm. phenylacetate-CoA ligase (EC 6.2.1.30), encoded by Rfer_0676.
- galctr-D → h2o + 5d4dglcr in the cytoplasm. galactarate dehydratase (EC 4.2.1.42), encoded by Rfer_1027.
- 5d4dglcr → 2h3opp + pyr in the cytoplasm. 5-dehydro-4-deoxyglucarate aldolase (EC 4.1.2.20), encoded by Rfer_1241.
- h2o + 23dap ⇌ pyr + 2 nh4 in the cytoplasm. 2,3-Diaminopropionate ammonia-lyase (EC 4.3.1.15), encoded by Rfer_0159.
- mana → h2o + 2ddglcn in the cytoplasm. D-mannonate hydrolyase (EC 4.2.1.8), encoded by Rfer_0947.
- udpg ⇌ udpgal in the cytoplasm. UDPglucose 4-epimerase (EC 5.1.3.2), encoded by Rfer_0713.
- ppa + atp + coa → ppcoa + pi + adp in the cytoplasm. acetate-CoA ligase (ADP-forming) (EC 6.2.1.13), encoded by Rfer_2322.
- ppcoa + succ → ppa + succoa in the cytoplasm. Propanoyl-CoA: succinate CoA-transferase (EC 2.8.3.1), encoded by Rfer_1216.
- succoa → mmcoa-R in the cytoplasm. Methylmalonyl-CoA mutase (EC 5.4.99.2), encoded by Rfer_2805.
- mmcoa-R ⇌ mmcoa-S in the cytoplasm. methylmalonyl-CoA epimerase (EC 5.1.99.1), no gene assigned.
- mmcoa-R → succoa in the cytoplasm. methylmalonyl-CoA mutase, encoded by Rfer_3612.
- ppcoa + pi → ppap + coa in the cytoplasm. Phosphate acetyltransferase (EC 2.3.1.222, 2.3.1.8), encoded by Rfer_0262.

Genes: Rfer_4237, Rfer_1111, Rfer_1102, Rfer_2322, Rfer_0121, Rfer_2156, Rfer_0514, Rfer_3750, Rfer_0951, Rfer_0950, Rfer_1241, Rfer_0606, Rfer_0481, Rfer_0956, Rfer_3829, Rfer_1113, Rfer_3895, Rfer_3612, Rfer_2805, Rfer_2829, Rfer_3611, Rfer_1145, Rfer_2999, Rfer_1216, Rfer_0262, Rfer_2155, Rfer_2163, Rfer_0676, Rfer_1027, Rfer_0947, Rfer_1313, Rfer_3678, Rfer_1122, Rfer_0713, Rfer_0949, Rfer_0159